One subsystem of AGORA2 Streptococcus pneumoniae 2080913, a genome-scale metabolic model of Streptococcus pneumoniae 2080913, version 2.01: 7 reactions and 2 genes.

- Fe2+ + Protoporphyrin -> 2 H+ + Protoheme in the cytosol. Ferrochelatase, Cytosol, encoded by AMCSP17_RS07950.
- L-Glutamate 1-semialdehyde <-> 5-Amino-4-oxopentanoate in the cytosol. glutamate-1-semialdehyde aminotransferase (EC 5.4.3.8), no gene assigned.
- 2 5-Amino-4-oxopentanoate -> 2 H2O + H+ + Porphobilinogen in the cytosol. Porphobilinogen Synthase (EC 4.2.1.24), no gene assigned.
- H2O + 4 Porphobilinogen -> Hydroxymethylbilane + 4 Ammonium in the cytosol. Hydroxymethylbilane Synthase (EC 2.5.1.61, 4.3.1.8), no gene assigned.
- Hydroxymethylbilane -> H2O + Uroporphyrinogen III in the cytosol. Uroporphyrinogen-Iii Synthase (EC 4.2.1.75), no gene assigned.
- 4 H+ + Uroporphyrinogen III -> 4 CO2 + Coproporphyrinogen III in the cytosol. Uroporphyrinogen Decarboxylase (Uroporphyrinogen Iii) (EC 4.1.1.37), no gene assigned.
- Coproporphyrinogen III + 2 H+ + O2 -> 2 CO2 + 2 H2O + Protoporphyrinogen IX in the cytosol. Coproporphyrinogen Oxidase (O2 Required) (EC 1.3.3.3), encoded by AMCSP17_RS09505.

Genes: AMCSP17_RS09505, AMCSP17_RS07950

Subsystem: Heme synthesis